Gut microbiome atlas model msp_0028: genome-scale metabolic model of Parabacteroides goldsteinii (metagenomic species pangenome msp_0028)
An automatically built model of a metagenomic species pangenome from the Human Gut Microbiome Atlas. It has no gene rules.

The model has 2229 reactions, 2108 metabolites and 0 genes. Metabolites by compartment: cytosol 1943, boundary 159, extracellular 5, extracellularC 1.
The model file names no subsystems; reactions are grouped by the subsystem or pathway that their identifiers have in BiGG, VMH, KEGG or MetaCyc, so a group may be only a fragment of its pathway.

Subsystems (reactions, genes):
- Reactions with no subsystem: 687, 0
- Transport: 173, 0
- Exchange and demand reactions: 150, 0
- Purine metabolism: 80, 0
- Pyrimidine metabolism: 57, 0
- Fatty acid biosynthesis: 44, 0
- Porphyrin and chlorophyll metabolism: 41, 0
- Arginine and proline metabolism: 32, 0
- Glycine, serine and threonine metabolism: 26, 0
- Amino sugar and nucleotide sugar metabolism: 25, 0
- Cysteine and methionine metabolism: 24, 0
- Galactose metabolism: 24, 0
- Ubiquinone and other terpenoid-quinone biosynthesis: 24, 0
- Pentose and glucuronate interconversions: 23, 0
- Glycerophospholipid metabolism: 22, 0
- Pentose phosphate pathway: 22, 0
- Starch and sucrose metabolism: 21, 0
- Nicotinate and nicotinamide metabolism: 21, 0
- Alanine, aspartate and glutamate metabolism: 21, 0
- Glycolysis / Gluconeogenesis: 20, 0
- Metabolism of xenobiotics by cytochrome P450: 20, 0
- Valine, leucine and isoleucine degradation: 19, 0
- Phenylalanine, tyrosine and tryptophan biosynthesis: 18, 0
- Aminoacyl-tRNA biosynthesis: 18, 0
- Pyruvate metabolism: 17, 0
- One carbon pool by folate: 17, 0
- Terpenoid backbone biosynthesis: 17, 0
- Glyoxylate and dicarboxylate metabolism: 16, 0
- Folate biosynthesis: 16, 0
- Fructose and mannose metabolism: 16, 0
- Lipopolysaccharide biosynthesis: 16, 0
- Lysine biosynthesis: 15, 0
- Pantothenate and CoA biosynthesis: 14, 0
- Citrate cycle (TCA cycle): 14, 0
- Tryptophan metabolism: 14, 0
- Histidine metabolism: 14, 0
- Fatty Acid Degradation: 13, 0
- Valine, leucine and isoleucine biosynthesis: 13, 0
- Fatty acid elongation: 13, 0
- Drug metabolism - other enzymes: 13, 0
- Glycerolipid metabolism: 12, 0
- Riboflavin metabolism: 11, 0
- Thiamine metabolism: 11, 0
- Ascorbate and aldarate metabolism: 11, 0
- Propanoate metabolism: 11, 0
- Vitamin B6 metabolism: 10, 0
- Steroid hormone biosynthesis: 10, 0
- Nitrogen metabolism: 9, 0
- Methane metabolism: 9, 0
- Benzoate degradation: 8, 0
- Streptomycin biosynthesis: 8, 0
- Phenylalanine metabolism: 8, 0
- Butanoate metabolism: 8, 0
- Primary bile acid biosynthesis: 8, 0
- Peptidoglycan biosynthesis: 8, 0
- Chloroalkane and chloroalkene degradation: 8, 0
- Glutathione metabolism: 6, 0
- Lysine degradation: 6, 0
- Phosphonate and phosphinate metabolism: 6, 0
- Tyrosine metabolism: 6, 0
- Inositol phosphate metabolism: 6, 0
- Sphingolipid metabolism: 6, 0
- Polyketide sugar unit biosynthesis: 6, 0
- Chlorocyclohexane and chlorobenzene degradation: 6, 0
- alpha-Linolenic acid metabolism: 6, 0
- beta-Alanine metabolism: 5, 0
- Sulfur metabolism: 5, 0
- Biotin metabolism: 5, 0
- Cyanoamino acid metabolism: 5, 0
- Ether lipid metabolism: 5, 0
- Carotenoid biosynthesis: 5, 0
- Drug metabolism - cytochrome P450: 5, 0
- Taurine and hypotaurine metabolism: 4, 0
- D-Glutamine and D-glutamate metabolism: 4, 0
- Aminobenzoate degradation: 4, 0
- Phenylpropanoid biosynthesis: 4, 0
- Selenocompound metabolism: 4, 0
- Xylene degradation: 4, 0
- Biosynthesis of vancomycin group antibiotics: 4, 0
- Lipoic acid metabolism: 4, 0
- Fluorobenzoate degradation: 4, 0
- C5-Branched dibasic acid metabolism: 3, 0
- D-Alanine metabolism: 3, 0
- Synthesis and degradation of ketone bodies: 3, 0
- Retinol metabolism: 3, 0
- Steroid biosynthesis: 3, 0
- Styrene degradation: 3, 0
- Limonene and pinene degradation: 3, 0
- Biosynthesis of unsaturated fatty acids: 3, 0
- Nitrotoluene degradation: 3, 0
- Carbon fixation in photosynthetic organisms: 2, 0
- Arachidonic acid metabolism: 2, 0
- L-idonate degradation: 2, 0
- Penicillin and cephalosporin biosynthesis: 2, 0
- enterobacterial common antigen biosynthesis: 2, 0
- Butirosin and neomycin biosynthesis: 2, 0
- Naphthalene degradation: 2, 0
- adenosylcobalamin biosynthesis II (aerobic): 2, 0
- tetrahydropteridine recycling: 2, 0
- Glycosphingolipid biosynthesis - ganglio series: 2, 0
- Brassinosteroid biosynthesis: 2, 0
- Geraniol degradation: 2, 0
- (aminomethyl)phosphonate degradation: 1, 0
- nylon-6 oligomer degradation: 1, 0
- pyruvate fermentation to acetate and lactate I: 1, 0
- superoxide radicals degradation: 1, 0
- glucose and glucose-1-phosphate degradation: 1, 0
- superpathway of chorismate metabolism: 1, 0
- S-methyl-5-thio-alpha-D-ribose 1-phosphate degradation II: 1, 0
- pentose phosphate pathway (oxidative branch) I: 1, 0
- sorbitol biosynthesis II: 1, 0
- beta-alanine biosynthesis II: 1, 0
- glycerol degradation V: 1, 0
- choline-O-sulfate degradation: 1, 0
- superpathway of (Kdo)2-lipid A biosynthesis: 1, 0
- succinoglycan biosynthesis: 1, 0
- 4-hydroxyphenylacetate degradation: 1, 0
- sedoheptulose bisphosphate bypass: 1, 0
- L-lysine biosynthesis I: 1, 0
- glycocholate metabolism (bacteria): 1, 0
- phenylmercury acetate degradation: 1, 0
- Tropane, piperidine and pyridine alkaloid biosynthesis: 1, 0
- methylglyoxal degradation VI: 1, 0
- superpathway of seleno-compound metabolism: 1, 0
- Caprolactam degradation: 1, 0
- D-Arginine and D-ornithine metabolism: 1, 0
- lactose degradation II: 1, 0
- Polycyclic aromatic hydrocarbon degradation: 1, 0
- unsaturated, even numbered fatty acid beta-oxidation: 1, 0
- Biosynthesis of ansamycins: 1, 0
- colanic acid building blocks biosynthesis: 1, 0
- formaldehyde oxidation II (glutathione-dependent): 1, 0
- glycine betaine biosynthesis IV (from glycine): 1, 0
- kojibiose degradation: 1, 0
- long-chain fatty acid activation: 1, 0
- N-Glycan biosynthesis: 1, 0
- S-adenosyl-L-methionine cycle I: 1, 0
- arsenate detoxification I (glutaredoxin): 1, 0
- UREA CYCLE: 1, 0
- vancomycin resistance I: 1, 0
- heptadecane biosynthesis: 1, 0
- 9-decynoate biosynthesis: 1, 0
- superpathway of cytosolic glycolysis (plants), pyruvate dehydrogenase and TCA cycle: 1, 0
- superpathway of fatty acid biosynthesis II (plant): 1, 0
- palmitate biosynthesis I (animals and fungi): 1, 0
- superpathway of branched chain amino acid biosynthesis: 1, 0
- spermine and spermidine degradation I: 1, 0
- superpathway of phospholipid biosynthesis I (bacteria): 1, 0
- Flavone and flavonol biosynthesis: 1, 0
- 1,5-anhydrofructose degradation: 1, 0
- lipoxin biosynthesis: 1, 0
- sulfide oxidation III (persulfide dioxygenase): 1, 0
- ketogluconate metabolism: 1, 0
- ATP biosynthesis: 1, 0
- L-leucine degradation I: 1, 0

Biomass reaction Biomass_Bacteria: 54.613 H2O + 59.98 ATP + 0.001787 NAD + 4.5e-05 NADH + 0.000335 NADPH + 0.000112 NADP + 0.000168 CoA + 0.01128 NH3 + 0.000223 FAD + 0.000223 Pyridoxal phosphate + 0.000223 S-Adenosyl-L-methionine + 0.000279 Acetyl-CoA + 0.2557 L-Glutamate + 0.000223 Heme + 0.003008 Mn2+ + 0.5953 Glycine + 0.003008 Zn2+ + 0.4991 L-Alanine + 0.2091 GTP + 0.3334 L-Lysine + 0.2342 L-Aspartate + 0.000223 GSH + 0.00376 Sulfate + 0.2874 L-Arginine + 0.1298 CTP + 0.2557 L-Glutamine + 0.2097 L-Serine + 0.000223 TPP + 0.003008 Cu2+ + 0.1493 L-Methionine + 0.1401 UTP + 0.004512 Ca2+ + 0.05523 L-Tryptophan + 0.18 L-Phenylalanine + 0.134 L-Tyrosine + 3.1e-05 Malonyl-CoA + 9.8e-05 Succinyl-CoA + 0.08899 L-Cysteine + 0.000223 Tetrahydrofolate + 0.004512 Cl- + 0.4378 L-Leucine + 0.02481 dATP + 0.03327 Putrescine + 0.0921 L-Histidine + 0.000223 5-10-Methylenetetrahydrofolate + 0.2148 L-Proline + 0.2342 L-Asparagine + 0.003008 Co2+ + 0.4119 L-Valine + 0.2465 L-Threonine + 0.000223 10-Formyltetrahydrofolate + 0.000223 Chorismate + 0.000223 Riboflavin + 0.02561 dGTP + 0.007519 Mg + 0.006744 Spermidine + 0.2823 L-Isoleucine + 0.000223 5-Methyltetrahydrofolate + 0.02561 dCTP + 0.02481 TTP + 0.000223 Siroheme + 5.5e-05 Bactoprenyl diphosphate + 0.006767 Fe2+ + 0.006767 fe3 + 0.001345 two linked disacharide tripeptide murein units (uncrosslinked, middle of chain) + 0.000605 two disacharide linked murein units, tripeptide crosslinked tetrapeptide (A2pm->D-ala) (middle of chain) + 0.005381 two linked disacharide tetrapeptide murein units (uncrosslinked, middle of chain) + 0.005448 two disacharide linked murein units, tetrapeptide corsslinked tetrapeptide (A2pm->D-ala) (middle of chain) + 0.000673 three disacharide linked murein units (tetrapeptide crosslinked tetrapeptide (A2pm->D-ala) & tetrapeptide corsslinked tetrapeptide (A2pm->D-ala)) (middle of chain) => 59.81 ADP + 58.8062 Phosphate + 0.7498 PPi + 59.81 H+ + Biomass